# Pancreatic lipase-related protein 2 (gene PNLIPRP2, UniProt P54317, HMDBP00245, locus 10q25.3); also called PL-RP2, Galactolipase (part 16 of 28)

Organism: Homo sapiens

## Associated metabolites
TG(18:1(9Z)/18:3(9Z,12Z,15Z)/18:2(9Z,12Z)); TG(18:1(9Z)/18:3(9Z,12Z,15Z)/18:3(6Z,9Z,12Z)); TG(18:1(9Z)/18:3(9Z,12Z,15Z)/20:2n6); TG(18:1(9Z)/18:3(9Z,12Z,15Z)/20:3n6); TG(18:1(9Z)/18:3(9Z,12Z,15Z)/20:4(5Z,8Z,11Z,14Z)); TG(18:1(9Z)/18:3(9Z,12Z,15Z)/22:2(13Z,16Z)); TG(18:1(9Z)/18:3(9Z,12Z,15Z)/22:4(7Z,10Z,13Z,16Z)); TG(18:1(9Z)/18:3(9Z,12Z,15Z)/22:5(4Z,7Z,10Z,13Z,16Z)); TG(18:1(9Z)/18:3(9Z,12Z,15Z)/18:3(9Z,12Z,15Z)); TG(18:1(9Z)/18:3(9Z,12Z,15Z)/18:4(6Z,9Z,12Z,15Z)); TG(18:1(9Z)/18:3(9Z,12Z,15Z)/20:4(8Z,11Z,14Z,17Z)); TG(18:1(9Z)/18:3(9Z,12Z,15Z)/20:5(5Z,8Z,11Z,14Z,17Z)); TG(18:1(9Z)/18:3(9Z,12Z,15Z)/22:5(7Z,10Z,13Z,16Z,19Z)); TG(18:1(9Z)/18:3(9Z,12Z,15Z)/22:6(4Z,7Z,10Z,13Z,16Z,19Z)); TG(18:1(9Z)/18:3(9Z,12Z,15Z)/O-18:0); TG(18:1(9Z)/18:4(6Z,9Z,12Z,15Z)/18:1(9Z)); TG(18:1(9Z)/18:4(6Z,9Z,12Z,15Z)/20:1(11Z)); TG(18:1(9Z)/18:4(6Z,9Z,12Z,15Z)/20:3(5Z,8Z,11Z)); TG(18:1(9Z)/18:4(6Z,9Z,12Z,15Z)/22:1(13Z)); TG(18:1(9Z)/18:4(6Z,9Z,12Z,15Z)/24:1(15Z)); TG(18:1(9Z)/18:4(6Z,9Z,12Z,15Z)/18:2(9Z,12Z)); TG(18:1(9Z)/18:4(6Z,9Z,12Z,15Z)/18:3(6Z,9Z,12Z)); TG(18:1(9Z)/18:4(6Z,9Z,12Z,15Z)/20:2n6); TG(18:1(9Z)/18:4(6Z,9Z,12Z,15Z)/20:3n6); TG(18:1(9Z)/18:4(6Z,9Z,12Z,15Z)/20:4(5Z,8Z,11Z,14Z)); TG(18:1(9Z)/18:4(6Z,9Z,12Z,15Z)/22:2(13Z,16Z)); TG(18:1(9Z)/18:4(6Z,9Z,12Z,15Z)/22:4(7Z,10Z,13Z,16Z)); TG(18:1(9Z)/18:4(6Z,9Z,12Z,15Z)/22:5(4Z,7Z,10Z,13Z,16Z)); TG(18:1(9Z)/18:4(6Z,9Z,12Z,15Z)/18:3(9Z,12Z,15Z)); TG(18:1(9Z)/18:4(6Z,9Z,12Z,15Z)/18:4(6Z,9Z,12Z,15Z)); TG(18:1(9Z)/18:4(6Z,9Z,12Z,15Z)/20:4(8Z,11Z,14Z,17Z)); TG(18:1(9Z)/18:4(6Z,9Z,12Z,15Z)/20:5(5Z,8Z,11Z,14Z,17Z)); TG(18:1(9Z)/18:4(6Z,9Z,12Z,15Z)/22:5(7Z,10Z,13Z,16Z,19Z)); TG(18:1(9Z)/18:4(6Z,9Z,12Z,15Z)/22:6(4Z,7Z,10Z,13Z,16Z,19Z)); TG(18:1(9Z)/18:4(6Z,9Z,12Z,15Z)/O-18:0); TG(18:1(9Z)/20:4(8Z,11Z,14Z,17Z)/18:1(9Z)); TG(18:1(9Z)/20:4(8Z,11Z,14Z,17Z)/20:1(11Z)); TG(18:1(9Z)/20:4(8Z,11Z,14Z,17Z)/20:3(5Z,8Z,11Z)); TG(18:1(9Z)/20:4(8Z,11Z,14Z,17Z)/22:1(13Z)); TG(18:1(9Z)/20:4(8Z,11Z,14Z,17Z)/24:1(15Z)); TG(18:1(9Z)/20:4(8Z,11Z,14Z,17Z)/18:2(9Z,12Z)); TG(18:1(9Z)/20:4(8Z,11Z,14Z,17Z)/18:3(6Z,9Z,12Z)); TG(18:1(9Z)/20:4(8Z,11Z,14Z,17Z)/20:2n6); TG(18:1(9Z)/20:4(8Z,11Z,14Z,17Z)/20:3n6); TG(18:1(9Z)/20:4(8Z,11Z,14Z,17Z)/20:4(5Z,8Z,11Z,14Z)); TG(18:1(9Z)/20:4(8Z,11Z,14Z,17Z)/22:2(13Z,16Z)); TG(18:1(9Z)/20:4(8Z,11Z,14Z,17Z)/22:4(7Z,10Z,13Z,16Z)); TG(18:1(9Z)/20:4(8Z,11Z,14Z,17Z)/22:5(4Z,7Z,10Z,13Z,16Z)); TG(18:1(9Z)/20:4(8Z,11Z,14Z,17Z)/18:3(9Z,12Z,15Z)); TG(18:1(9Z)/20:4(8Z,11Z,14Z,17Z)/18:4(6Z,9Z,12Z,15Z)); TG(18:1(9Z)/20:4(8Z,11Z,14Z,17Z)/20:4(8Z,11Z,14Z,17Z)); TG(18:1(9Z)/20:4(8Z,11Z,14Z,17Z)/20:5(5Z,8Z,11Z,14Z,17Z)); TG(18:1(9Z)/20:4(8Z,11Z,14Z,17Z)/22:5(7Z,10Z,13Z,16Z,19Z)); TG(18:1(9Z)/20:4(8Z,11Z,14Z,17Z)/22:6(4Z,7Z,10Z,13Z,16Z,19Z)); TG(18:1(9Z)/20:4(8Z,11Z,14Z,17Z)/O-18:0); TG(18:1(9Z)/20:5(5Z,8Z,11Z,14Z,17Z)/18:1(9Z)); TG(18:1(9Z)/20:5(5Z,8Z,11Z,14Z,17Z)/20:1(11Z)); TG(18:1(9Z)/20:5(5Z,8Z,11Z,14Z,17Z)/20:3(5Z,8Z,11Z)); TG(18:1(9Z)/20:5(5Z,8Z,11Z,14Z,17Z)/22:1(13Z)); TG(18:1(9Z)/20:5(5Z,8Z,11Z,14Z,17Z)/24:1(15Z)); TG(18:1(9Z)/20:5(5Z,8Z,11Z,14Z,17Z)/18:2(9Z,12Z)); TG(18:1(9Z)/20:5(5Z,8Z,11Z,14Z,17Z)/18:3(6Z,9Z,12Z)); TG(18:1(9Z)/20:5(5Z,8Z,11Z,14Z,17Z)/20:2n6); TG(18:1(9Z)/20:5(5Z,8Z,11Z,14Z,17Z)/20:3n6); TG(18:1(9Z)/20:5(5Z,8Z,11Z,14Z,17Z)/20:4(5Z,8Z,11Z,14Z)); TG(18:1(9Z)/20:5(5Z,8Z,11Z,14Z,17Z)/22:2(13Z,16Z)); TG(18:1(9Z)/20:5(5Z,8Z,11Z,14Z,17Z)/22:4(7Z,10Z,13Z,16Z)); TG(18:1(9Z)/20:5(5Z,8Z,11Z,14Z,17Z)/22:5(4Z,7Z,10Z,13Z,16Z)); TG(18:1(9Z)/20:5(5Z,8Z,11Z,14Z,17Z)/18:3(9Z,12Z,15Z)); TG(18:1(9Z)/20:5(5Z,8Z,11Z,14Z,17Z)/18:4(6Z,9Z,12Z,15Z)); TG(18:1(9Z)/20:5(5Z,8Z,11Z,14Z,17Z)/20:4(8Z,11Z,14Z,17Z)); TG(18:1(9Z)/20:5(5Z,8Z,11Z,14Z,17Z)/20:5(5Z,8Z,11Z,14Z,17Z)); TG(18:1(9Z)/20:5(5Z,8Z,11Z,14Z,17Z)/22:5(7Z,10Z,13Z,16Z,19Z)); TG(18:1(9Z)/20:5(5Z,8Z,11Z,14Z,17Z)/22:6(4Z,7Z,10Z,13Z,16Z,19Z)); TG(18:1(9Z)/20:5(5Z,8Z,11Z,14Z,17Z)/O-18:0); TG(18:1(9Z)/22:5(7Z,10Z,13Z,16Z,19Z)/18:1(9Z)); TG(18:1(9Z)/22:5(7Z,10Z,13Z,16Z,19Z)/20:1(11Z)); TG(18:1(9Z)/22:5(7Z,10Z,13Z,16Z,19Z)/20:3(5Z,8Z,11Z)); TG(18:1(9Z)/22:5(7Z,10Z,13Z,16Z,19Z)/22:1(13Z)); TG(18:1(9Z)/22:5(7Z,10Z,13Z,16Z,19Z)/24:1(15Z)); TG(18:1(9Z)/22:5(7Z,10Z,13Z,16Z,19Z)/18:2(9Z,12Z)); TG(18:1(9Z)/22:5(7Z,10Z,13Z,16Z,19Z)/18:3(6Z,9Z,12Z)); TG(18:1(9Z)/22:5(7Z,10Z,13Z,16Z,19Z)/20:2n6); TG(18:1(9Z)/22:5(7Z,10Z,13Z,16Z,19Z)/20:3n6); TG(18:1(9Z)/22:5(7Z,10Z,13Z,16Z,19Z)/20:4(5Z,8Z,11Z,14Z)); TG(18:1(9Z)/22:5(7Z,10Z,13Z,16Z,19Z)/22:2(13Z,16Z)); TG(18:1(9Z)/22:5(7Z,10Z,13Z,16Z,19Z)/22:4(7Z,10Z,13Z,16Z)); TG(18:1(9Z)/22:5(7Z,10Z,13Z,16Z,19Z)/22:5(4Z,7Z,10Z,13Z,16Z)); TG(18:1(9Z)/22:5(7Z,10Z,13Z,16Z,19Z)/18:3(9Z,12Z,15Z)); TG(18:1(9Z)/22:5(7Z,10Z,13Z,16Z,19Z)/18:4(6Z,9Z,12Z,15Z)); TG(18:1(9Z)/22:5(7Z,10Z,13Z,16Z,19Z)/20:4(8Z,11Z,14Z,17Z)); TG(18:1(9Z)/22:5(7Z,10Z,13Z,16Z,19Z)/20:5(5Z,8Z,11Z,14Z,17Z)); TG(18:1(9Z)/22:5(7Z,10Z,13Z,16Z,19Z)/22:5(7Z,10Z,13Z,16Z,19Z)); TG(18:1(9Z)/22:5(7Z,10Z,13Z,16Z,19Z)/22:6(4Z,7Z,10Z,13Z,16Z,19Z)); TG(18:1(9Z)/22:5(7Z,10Z,13Z,16Z,19Z)/O-18:0); TG(18:1(9Z)/22:6(4Z,7Z,10Z,13Z,16Z,19Z)/18:1(9Z)); TG(18:1(9Z)/22:6(4Z,7Z,10Z,13Z,16Z,19Z)/20:1(11Z)); TG(18:1(9Z)/22:6(4Z,7Z,10Z,13Z,16Z,19Z)/20:3(5Z,8Z,11Z)); TG(18:1(9Z)/22:6(4Z,7Z,10Z,13Z,16Z,19Z)/22:1(13Z)); TG(18:1(9Z)/22:6(4Z,7Z,10Z,13Z,16Z,19Z)/24:1(15Z)); TG(18:1(9Z)/22:6(4Z,7Z,10Z,13Z,16Z,19Z)/18:2(9Z,12Z)); TG(18:1(9Z)/22:6(4Z,7Z,10Z,13Z,16Z,19Z)/18:3(6Z,9Z,12Z)); TG(18:1(9Z)/22:6(4Z,7Z,10Z,13Z,16Z,19Z)/20:2n6); TG(18:1(9Z)/22:6(4Z,7Z,10Z,13Z,16Z,19Z)/20:3n6); TG(18:1(9Z)/22:6(4Z,7Z,10Z,13Z,16Z,19Z)/20:4(5Z,8Z,11Z,14Z)); TG(18:1(9Z)/22:6(4Z,7Z,10Z,13Z,16Z,19Z)/22:2(13Z,16Z)); TG(18:1(9Z)/22:6(4Z,7Z,10Z,13Z,16Z,19Z)/22:4(7Z,10Z,13Z,16Z)); TG(18:1(9Z)/22:6(4Z,7Z,10Z,13Z,16Z,19Z)/22:5(4Z,7Z,10Z,13Z,16Z)); TG(18:1(9Z)/22:6(4Z,7Z,10Z,13Z,16Z,19Z)/18:3(9Z,12Z,15Z)); TG(18:1(9Z)/22:6(4Z,7Z,10Z,13Z,16Z,19Z)/18:4(6Z,9Z,12Z,15Z)); TG(18:1(9Z)/22:6(4Z,7Z,10Z,13Z,16Z,19Z)/20:4(8Z,11Z,14Z,17Z)); TG(18:1(9Z)/22:6(4Z,7Z,10Z,13Z,16Z,19Z)/20:5(5Z,8Z,11Z,14Z,17Z)); TG(18:1(9Z)/22:6(4Z,7Z,10Z,13Z,16Z,19Z)/22:5(7Z,10Z,13Z,16Z,19Z)); TG(18:1(9Z)/22:6(4Z,7Z,10Z,13Z,16Z,19Z)/22:6(4Z,7Z,10Z,13Z,16Z,19Z)); TG(18:1(9Z)/22:6(4Z,7Z,10Z,13Z,16Z,19Z)/O-18:0); TG(18:1(9Z)/O-18:0/18:1(9Z)); TG(18:1(9Z)/O-18:0/20:1(11Z)); TG(18:1(9Z)/O-18:0/20:3(5Z,8Z,11Z)); TG(18:1(9Z)/O-18:0/22:1(13Z)); TG(18:1(9Z)/O-18:0/24:1(15Z)); TG(18:1(9Z)/O-18:0/18:2(9Z,12Z)); TG(18:1(9Z)/O-18:0/18:3(6Z,9Z,12Z)); TG(18:1(9Z)/O-18:0/20:2n6); TG(18:1(9Z)/O-18:0/20:3n6); TG(18:1(9Z)/O-18:0/20:4(5Z,8Z,11Z,14Z)); TG(18:1(9Z)/O-18:0/22:2(13Z,16Z)); TG(18:1(9Z)/O-18:0/22:4(7Z,10Z,13Z,16Z)); TG(18:1(9Z)/O-18:0/22:5(4Z,7Z,10Z,13Z,16Z)); TG(18:1(9Z)/O-18:0/18:3(9Z,12Z,15Z)); TG(18:1(9Z)/O-18:0/18:4(6Z,9Z,12Z,15Z)); TG(18:1(9Z)/O-18:0/20:4(8Z,11Z,14Z,17Z)); TG(18:1(9Z)/O-18:0/20:5(5Z,8Z,11Z,14Z,17Z)); TG(18:1(9Z)/O-18:0/22:5(7Z,10Z,13Z,16Z,19Z)); TG(18:1(9Z)/O-18:0/22:6(4Z,7Z,10Z,13Z,16Z,19Z)); TG(20:1(11Z)/14:0/20:1(11Z)); TG(20:1(11Z)/14:0/20:3(5Z,8Z,11Z)); TG(20:1(11Z)/14:0/22:1(13Z)); TG(20:1(11Z)/14:0/24:1(15Z)); TG(20:1(11Z)/14:0/18:2(9Z,12Z)); TG(20:1(11Z)/14:0/18:3(6Z,9Z,12Z)); TG(20:1(11Z)/14:0/20:2n6); TG(20:1(11Z)/14:0/20:3n6); TG(20:1(11Z)/14:0/20:4(5Z,8Z,11Z,14Z)); TG(20:1(11Z)/14:0/22:2(13Z,16Z)); TG(20:1(11Z)/14:0/22:4(7Z,10Z,13Z,16Z)); TG(20:1(11Z)/14:0/22:5(4Z,7Z,10Z,13Z,16Z)); TG(20:1(11Z)/14:0/18:3(9Z,12Z,15Z)); TG(20:1(11Z)/14:0/18:4(6Z,9Z,12Z,15Z)); TG(20:1(11Z)/14:0/20:4(8Z,11Z,14Z,17Z)); TG(20:1(11Z)/14:0/20:5(5Z,8Z,11Z,14Z,17Z)); TG(20:1(11Z)/14:0/22:5(7Z,10Z,13Z,16Z,19Z)); TG(20:1(11Z)/14:0/22:6(4Z,7Z,10Z,13Z,16Z,19Z)); TG(20:1(11Z)/14:0/O-18:0); TG(20:1(11Z)/15:0/20:1(11Z)); TG(20:1(11Z)/15:0/20:3(5Z,8Z,11Z)); TG(20:1(11Z)/15:0/22:1(13Z)); TG(20:1(11Z)/15:0/24:1(15Z)); TG(20:1(11Z)/15:0/18:2(9Z,12Z)); TG(20:1(11Z)/15:0/18:3(6Z,9Z,12Z)); TG(20:1(11Z)/15:0/20:2n6); TG(20:1(11Z)/15:0/20:3n6); TG(20:1(11Z)/15:0/20:4(5Z,8Z,11Z,14Z)); TG(20:1(11Z)/15:0/22:2(13Z,16Z)); TG(20:1(11Z)/15:0/22:4(7Z,10Z,13Z,16Z)); TG(20:1(11Z)/15:0/22:5(4Z,7Z,10Z,13Z,16Z)); TG(20:1(11Z)/15:0/18:3(9Z,12Z,15Z)); TG(20:1(11Z)/15:0/18:4(6Z,9Z,12Z,15Z)); TG(20:1(11Z)/15:0/20:4(8Z,11Z,14Z,17Z)); TG(20:1(11Z)/15:0/20:5(5Z,8Z,11Z,14Z,17Z)); TG(20:1(11Z)/15:0/22:5(7Z,10Z,13Z,16Z,19Z)); TG(20:1(11Z)/15:0/22:6(4Z,7Z,10Z,13Z,16Z,19Z)); TG(20:1(11Z)/15:0/O-18:0); TG(20:1(11Z)/16:0/20:1(11Z)); TG(20:1(11Z)/16:0/20:3(5Z,8Z,11Z)); TG(20:1(11Z)/16:0/22:1(13Z)); TG(20:1(11Z)/16:0/24:1(15Z)); TG(20:1(11Z)/16:0/18:2(9Z,12Z)); TG(20:1(11Z)/16:0/18:3(6Z,9Z,12Z)); TG(20:1(11Z)/16:0/20:2n6); TG(20:1(11Z)/16:0/20:3n6); TG(20:1(11Z)/16:0/20:4(5Z,8Z,11Z,14Z)); TG(20:1(11Z)/16:0/22:2(13Z,16Z)); TG(20:1(11Z)/16:0/22:4(7Z,10Z,13Z,16Z)); TG(20:1(11Z)/16:0/22:5(4Z,7Z,10Z,13Z,16Z)); TG(20:1(11Z)/16:0/18:3(9Z,12Z,15Z)); TG(20:1(11Z)/16:0/18:4(6Z,9Z,12Z,15Z)); TG(20:1(11Z)/16:0/20:4(8Z,11Z,14Z,17Z)); TG(20:1(11Z)/16:0/20:5(5Z,8Z,11Z,14Z,17Z)); TG(20:1(11Z)/16:0/22:5(7Z,10Z,13Z,16Z,19Z)); TG(20:1(11Z)/16:0/22:6(4Z,7Z,10Z,13Z,16Z,19Z)); TG(20:1(11Z)/16:0/O-18:0); TG(20:1(11Z)/18:0/20:1(11Z)); TG(20:1(11Z)/18:0/20:3(5Z,8Z,11Z)); TG(20:1(11Z)/18:0/22:1(13Z)); TG(20:1(11Z)/18:0/24:1(15Z)); TG(20:1(11Z)/18:0/18:2(9Z,12Z)); TG(20:1(11Z)/18:0/18:3(6Z,9Z,12Z)); TG(20:1(11Z)/18:0/20:2n6); TG(20:1(11Z)/18:0/20:3n6); TG(20:1(11Z)/18:0/20:4(5Z,8Z,11Z,14Z)); TG(20:1(11Z)/18:0/22:2(13Z,16Z)); TG(20:1(11Z)/18:0/22:4(7Z,10Z,13Z,16Z)); TG(20:1(11Z)/18:0/22:5(4Z,7Z,10Z,13Z,16Z)); TG(20:1(11Z)/18:0/18:3(9Z,12Z,15Z)); TG(20:1(11Z)/18:0/18:4(6Z,9Z,12Z,15Z)); TG(20:1(11Z)/18:0/20:4(8Z,11Z,14Z,17Z)); TG(20:1(11Z)/18:0/20:5(5Z,8Z,11Z,14Z,17Z)); TG(20:1(11Z)/18:0/22:5(7Z,10Z,13Z,16Z,19Z)); TG(20:1(11Z)/18:0/22:6(4Z,7Z,10Z,13Z,16Z,19Z)); TG(20:1(11Z)/18:0/O-18:0); TG(20:1(11Z)/20:0/20:1(11Z)); TG(20:1(11Z)/20:0/20:3(5Z,8Z,11Z)); TG(20:1(11Z)/20:0/22:1(13Z)); TG(20:1(11Z)/20:0/24:1(15Z)); TG(20:1(11Z)/20:0/18:2(9Z,12Z)); TG(20:1(11Z)/20:0/18:3(6Z,9Z,12Z)); TG(20:1(11Z)/20:0/20:2n6); TG(20:1(11Z)/20:0/20:3n6); TG(20:1(11Z)/20:0/20:4(5Z,8Z,11Z,14Z)); TG(20:1(11Z)/20:0/22:2(13Z,16Z)); TG(20:1(11Z)/20:0/22:4(7Z,10Z,13Z,16Z)); TG(20:1(11Z)/20:0/22:5(4Z,7Z,10Z,13Z,16Z)); TG(20:1(11Z)/20:0/18:3(9Z,12Z,15Z)); TG(20:1(11Z)/20:0/18:4(6Z,9Z,12Z,15Z)); TG(20:1(11Z)/20:0/20:4(8Z,11Z,14Z,17Z)); TG(20:1(11Z)/20:0/20:5(5Z,8Z,11Z,14Z,17Z)); TG(20:1(11Z)/20:0/22:5(7Z,10Z,13Z,16Z,19Z)); TG(20:1(11Z)/20:0/22:6(4Z,7Z,10Z,13Z,16Z,19Z)); TG(20:1(11Z)/20:0/O-18:0); TG(20:1(11Z)/22:0/20:1(11Z)); TG(20:1(11Z)/22:0/20:3(5Z,8Z,11Z)); TG(20:1(11Z)/22:0/22:1(13Z)); TG(20:1(11Z)/22:0/24:1(15Z)); TG(20:1(11Z)/22:0/18:2(9Z,12Z)); TG(20:1(11Z)/22:0/18:3(6Z,9Z,12Z)); TG(20:1(11Z)/22:0/20:2n6); TG(20:1(11Z)/22:0/20:3n6); TG(20:1(11Z)/22:0/20:4(5Z,8Z,11Z,14Z)); TG(20:1(11Z)/22:0/22:2(13Z,16Z)); TG(20:1(11Z)/22:0/22:4(7Z,10Z,13Z,16Z)); TG(20:1(11Z)/22:0/22:5(4Z,7Z,10Z,13Z,16Z)); TG(20:1(11Z)/22:0/18:3(9Z,12Z,15Z)); TG(20:1(11Z)/22:0/18:4(6Z,9Z,12Z,15Z)); TG(20:1(11Z)/22:0/20:4(8Z,11Z,14Z,17Z)); TG(20:1(11Z)/22:0/20:5(5Z,8Z,11Z,14Z,17Z)); TG(20:1(11Z)/22:0/22:5(7Z,10Z,13Z,16Z,19Z)); TG(20:1(11Z)/22:0/22:6(4Z,7Z,10Z,13Z,16Z,19Z)); TG(20:1(11Z)/22:0/O-18:0); TG(20:1(11Z)/24:0/20:1(11Z)); TG(20:1(11Z)/24:0/20:3(5Z,8Z,11Z)); TG(20:1(11Z)/24:0/22:1(13Z)); TG(20:1(11Z)/24:0/24:1(15Z)); TG(20:1(11Z)/24:0/18:2(9Z,12Z)); TG(20:1(11Z)/24:0/18:3(6Z,9Z,12Z)); TG(20:1(11Z)/24:0/20:2n6); TG(20:1(11Z)/24:0/20:3n6); TG(20:1(11Z)/24:0/20:4(5Z,8Z,11Z,14Z)); TG(20:1(11Z)/24:0/22:2(13Z,16Z)); TG(20:1(11Z)/24:0/22:4(7Z,10Z,13Z,16Z)); TG(20:1(11Z)/24:0/22:5(4Z,7Z,10Z,13Z,16Z)); TG(20:1(11Z)/24:0/18:3(9Z,12Z,15Z)); TG(20:1(11Z)/24:0/18:4(6Z,9Z,12Z,15Z)); TG(20:1(11Z)/24:0/20:4(8Z,11Z,14Z,17Z)); TG(20:1(11Z)/24:0/20:5(5Z,8Z,11Z,14Z,17Z)); TG(20:1(11Z)/24:0/22:5(7Z,10Z,13Z,16Z,19Z)); TG(20:1(11Z)/24:0/22:6(4Z,7Z,10Z,13Z,16Z,19Z)); TG(20:1(11Z)/24:0/O-18:0); TG(20:1(11Z)/14:1(9Z)/20:1(11Z)); TG(20:1(11Z)/14:1(9Z)/20:3(5Z,8Z,11Z)); TG(20:1(11Z)/14:1(9Z)/22:1(13Z)); TG(20:1(11Z)/14:1(9Z)/24:1(15Z)); TG(20:1(11Z)/14:1(9Z)/18:2(9Z,12Z)); TG(20:1(11Z)/14:1(9Z)/18:3(6Z,9Z,12Z)); TG(20:1(11Z)/14:1(9Z)/20:2n6); TG(20:1(11Z)/14:1(9Z)/20:3n6); TG(20:1(11Z)/14:1(9Z)/20:4(5Z,8Z,11Z,14Z)); TG(20:1(11Z)/14:1(9Z)/22:2(13Z,16Z)); TG(20:1(11Z)/14:1(9Z)/22:4(7Z,10Z,13Z,16Z)); TG(20:1(11Z)/14:1(9Z)/22:5(4Z,7Z,10Z,13Z,16Z)); TG(20:1(11Z)/14:1(9Z)/18:3(9Z,12Z,15Z)); TG(20:1(11Z)/14:1(9Z)/18:4(6Z,9Z,12Z,15Z)); TG(20:1(11Z)/14:1(9Z)/20:4(8Z,11Z,14Z,17Z)); TG(20:1(11Z)/14:1(9Z)/20:5(5Z,8Z,11Z,14Z,17Z)); TG(20:1(11Z)/14:1(9Z)/22:5(7Z,10Z,13Z,16Z,19Z)); TG(20:1(11Z)/14:1(9Z)/22:6(4Z,7Z,10Z,13Z,16Z,19Z)); TG(20:1(11Z)/14:1(9Z)/O-18:0); TG(20:1(11Z)/16:1(9Z)/20:1(11Z)); TG(20:1(11Z)/16:1(9Z)/20:3(5Z,8Z,11Z)); TG(20:1(11Z)/16:1(9Z)/22:1(13Z)); TG(20:1(11Z)/16:1(9Z)/24:1(15Z)); TG(20:1(11Z)/16:1(9Z)/18:2(9Z,12Z)); TG(20:1(11Z)/16:1(9Z)/18:3(6Z,9Z,12Z)); TG(20:1(11Z)/16:1(9Z)/20:2n6); TG(20:1(11Z)/16:1(9Z)/20:3n6); TG(20:1(11Z)/16:1(9Z)/20:4(5Z,8Z,11Z,14Z)); TG(20:1(11Z)/16:1(9Z)/22:2(13Z,16Z)); TG(20:1(11Z)/16:1(9Z)/22:4(7Z,10Z,13Z,16Z)); TG(20:1(11Z)/16:1(9Z)/22:5(4Z,7Z,10Z,13Z,16Z)); TG(20:1(11Z)/16:1(9Z)/18:3(9Z,12Z,15Z)); TG(20:1(11Z)/16:1(9Z)/18:4(6Z,9Z,12Z,15Z)); TG(20:1(11Z)/16:1(9Z)/20:4(8Z,11Z,14Z,17Z)); TG(20:1(11Z)/16:1(9Z)/20:5(5Z,8Z,11Z,14Z,17Z)); TG(20:1(11Z)/16:1(9Z)/22:5(7Z,10Z,13Z,16Z,19Z)); TG(20:1(11Z)/16:1(9Z)/22:6(4Z,7Z,10Z,13Z,16Z,19Z)); TG(20:1(11Z)/16:1(9Z)/O-18:0); TG(20:1(11Z)/18:1(11Z)/20:1(11Z)); TG(20:1(11Z)/18:1(11Z)/20:3(5Z,8Z,11Z)); TG(20:1(11Z)/18:1(11Z)/22:1(13Z)); TG(20:1(11Z)/18:1(11Z)/24:1(15Z)); TG(20:1(11Z)/18:1(11Z)/18:2(9Z,12Z)); TG(20:1(11Z)/18:1(11Z)/18:3(6Z,9Z,12Z)); TG(20:1(11Z)/18:1(11Z)/20:2n6); TG(20:1(11Z)/18:1(11Z)/20:3n6); TG(20:1(11Z)/18:1(11Z)/20:4(5Z,8Z,11Z,14Z)); TG(20:1(11Z)/18:1(11Z)/22:2(13Z,16Z)); TG(20:1(11Z)/18:1(11Z)/22:4(7Z,10Z,13Z,16Z)); TG(20:1(11Z)/18:1(11Z)/22:5(4Z,7Z,10Z,13Z,16Z)); TG(20:1(11Z)/18:1(11Z)/18:3(9Z,12Z,15Z)); TG(20:1(11Z)/18:1(11Z)/18:4(6Z,9Z,12Z,15Z)); TG(20:1(11Z)/18:1(11Z)/20:4(8Z,11Z,14Z,17Z)); TG(20:1(11Z)/18:1(11Z)/20:5(5Z,8Z,11Z,14Z,17Z)); TG(20:1(11Z)/18:1(11Z)/22:5(7Z,10Z,13Z,16Z,19Z)); TG(20:1(11Z)/18:1(11Z)/22:6(4Z,7Z,10Z,13Z,16Z,19Z)); TG(20:1(11Z)/18:1(11Z)/O-18:0); TG(20:1(11Z)/18:1(9Z)/20:1(11Z)); TG(20:1(11Z)/18:1(9Z)/20:3(5Z,8Z,11Z)); TG(20:1(11Z)/18:1(9Z)/22:1(13Z)); TG(20:1(11Z)/18:1(9Z)/24:1(15Z)); TG(20:1(11Z)/18:1(9Z)/18:2(9Z,12Z)); TG(20:1(11Z)/18:1(9Z)/18:3(6Z,9Z,12Z)); TG(20:1(11Z)/18:1(9Z)/20:2n6); TG(20:1(11Z)/18:1(9Z)/20:3n6); TG(20:1(11Z)/18:1(9Z)/20:4(5Z,8Z,11Z,14Z)); TG(20:1(11Z)/18:1(9Z)/22:2(13Z,16Z)); TG(20:1(11Z)/18:1(9Z)/22:4(7Z,10Z,13Z,16Z)); TG(20:1(11Z)/18:1(9Z)/22:5(4Z,7Z,10Z,13Z,16Z)); TG(20:1(11Z)/18:1(9Z)/18:3(9Z,12Z,15Z)); TG(20:1(11Z)/18:1(9Z)/18:4(6Z,9Z,12Z,15Z)); TG(20:1(11Z)/18:1(9Z)/20:4(8Z,11Z,14Z,17Z)); TG(20:1(11Z)/18:1(9Z)/20:5(5Z,8Z,11Z,14Z,17Z)); TG(20:1(11Z)/18:1(9Z)/22:5(7Z,10Z,13Z,16Z,19Z)); TG(20:1(11Z)/18:1(9Z)/22:6(4Z,7Z,10Z,13Z,16Z,19Z)); TG(20:1(11Z)/18:1(9Z)/O-18:0); TG(20:1(11Z)/20:1(11Z)/20:3(5Z,8Z,11Z)); TG(20:1(11Z)/20:1(11Z)/22:1(13Z)); TG(20:1(11Z)/20:1(11Z)/24:1(15Z)); TG(20:1(11Z)/20:1(11Z)/18:2(9Z,12Z)); TG(20:1(11Z)/20:1(11Z)/18:3(6Z,9Z,12Z)); TG(20:1(11Z)/20:1(11Z)/20:2n6); TG(20:1(11Z)/20:1(11Z)/20:3n6); TG(20:1(11Z)/20:1(11Z)/22:2(13Z,16Z)); TG(20:1(11Z)/20:1(11Z)/22:4(7Z,10Z,13Z,16Z)); TG(20:1(11Z)/20:1(11Z)/22:5(4Z,7Z,10Z,13Z,16Z)); TG(20:1(11Z)/20:1(11Z)/18:3(9Z,12Z,15Z)); TG(20:1(11Z)/20:1(11Z)/18:4(6Z,9Z,12Z,15Z)); TG(20:1(11Z)/20:1(11Z)/20:4(8Z,11Z,14Z,17Z)); TG(20:1(11Z)/20:1(11Z)/20:5(5Z,8Z,11Z,14Z,17Z)); TG(20:1(11Z)/20:1(11Z)/22:5(7Z,10Z,13Z,16Z,19Z)); TG(20:1(11Z)/20:1(11Z)/22:6(4Z,7Z,10Z,13Z,16Z,19Z)); TG(20:1(11Z)/20:1(11Z)/O-18:0); TG(20:1(11Z)/20:3(5Z,8Z,11Z)/20:1(11Z)); TG(20:1(11Z)/20:3(5Z,8Z,11Z)/20:3(5Z,8Z,11Z)); TG(20:1(11Z)/20:3(5Z,8Z,11Z)/22:1(13Z)); TG(20:1(11Z)/20:3(5Z,8Z,11Z)/24:1(15Z)); TG(20:1(11Z)/20:3(5Z,8Z,11Z)/18:2(9Z,12Z)); TG(20:1(11Z)/20:3(5Z,8Z,11Z)/18:3(6Z,9Z,12Z)); TG(20:1(11Z)/20:3(5Z,8Z,11Z)/20:2n6); TG(20:1(11Z)/20:3(5Z,8Z,11Z)/20:3n6); TG(20:1(11Z)/20:3(5Z,8Z,11Z)/20:4(5Z,8Z,11Z,14Z)); TG(20:1(11Z)/20:3(5Z,8Z,11Z)/22:2(13Z,16Z)); TG(20:1(11Z)/20:3(5Z,8Z,11Z)/22:4(7Z,10Z,13Z,16Z)); TG(20:1(11Z)/20:3(5Z,8Z,11Z)/22:5(4Z,7Z,10Z,13Z,16Z)); TG(20:1(11Z)/20:3(5Z,8Z,11Z)/18:3(9Z,12Z,15Z)); TG(20:1(11Z)/20:3(5Z,8Z,11Z)/18:4(6Z,9Z,12Z,15Z)); TG(20:1(11Z)/20:3(5Z,8Z,11Z)/20:4(8Z,11Z,14Z,17Z)); TG(20:1(11Z)/20:3(5Z,8Z,11Z)/20:5(5Z,8Z,11Z,14Z,17Z)); TG(20:1(11Z)/20:3(5Z,8Z,11Z)/22:5(7Z,10Z,13Z,16Z,19Z)); TG(20:1(11Z)/20:3(5Z,8Z,11Z)/22:6(4Z,7Z,10Z,13Z,16Z,19Z)); TG(20:1(11Z)/20:3(5Z,8Z,11Z)/O-18:0); TG(20:1(11Z)/22:1(13Z)/20:1(11Z)); TG(20:1(11Z)/22:1(13Z)/20:3(5Z,8Z,11Z)); TG(20:1(11Z)/22:1(13Z)/22:1(13Z)); TG(20:1(11Z)/22:1(13Z)/24:1(15Z)); TG(20:1(11Z)/22:1(13Z)/18:2(9Z,12Z)); TG(20:1(11Z)/22:1(13Z)/18:3(6Z,9Z,12Z)); TG(20:1(11Z)/22:1(13Z)/20:2n6); TG(20:1(11Z)/22:1(13Z)/20:3n6); TG(20:1(11Z)/22:1(13Z)/20:4(5Z,8Z,11Z,14Z)); TG(20:1(11Z)/22:1(13Z)/22:2(13Z,16Z)); TG(20:1(11Z)/22:1(13Z)/22:4(7Z,10Z,13Z,16Z)); TG(20:1(11Z)/22:1(13Z)/22:5(4Z,7Z,10Z,13Z,16Z)); TG(20:1(11Z)/22:1(13Z)/18:3(9Z,12Z,15Z)); TG(20:1(11Z)/22:1(13Z)/18:4(6Z,9Z,12Z,15Z)); TG(20:1(11Z)/22:1(13Z)/20:4(8Z,11Z,14Z,17Z)); TG(20:1(11Z)/22:1(13Z)/20:5(5Z,8Z,11Z,14Z,17Z)); TG(20:1(11Z)/22:1(13Z)/22:5(7Z,10Z,13Z,16Z,19Z)); TG(20:1(11Z)/22:1(13Z)/22:6(4Z,7Z,10Z,13Z,16Z,19Z)); TG(20:1(11Z)/22:1(13Z)/O-18:0); TG(20:1(11Z)/24:1(15Z)/20:1(11Z)); TG(20:1(11Z)/24:1(15Z)/20:3(5Z,8Z,11Z)); TG(20:1(11Z)/24:1(15Z)/22:1(13Z)); TG(20:1(11Z)/24:1(15Z)/24:1(15Z)); TG(20:1(11Z)/24:1(15Z)/18:2(9Z,12Z)); TG(20:1(11Z)/24:1(15Z)/18:3(6Z,9Z,12Z)); TG(20:1(11Z)/24:1(15Z)/20:2n6); TG(20:1(11Z)/24:1(15Z)/20:3n6); TG(20:1(11Z)/24:1(15Z)/20:4(5Z,8Z,11Z,14Z)); TG(20:1(11Z)/24:1(15Z)/22:2(13Z,16Z)); TG(20:1(11Z)/24:1(15Z)/22:4(7Z,10Z,13Z,16Z)); TG(20:1(11Z)/24:1(15Z)/22:5(4Z,7Z,10Z,13Z,16Z)); TG(20:1(11Z)/24:1(15Z)/18:3(9Z,12Z,15Z)); TG(20:1(11Z)/24:1(15Z)/18:4(6Z,9Z,12Z,15Z)); TG(20:1(11Z)/24:1(15Z)/20:4(8Z,11Z,14Z,17Z)); TG(20:1(11Z)/24:1(15Z)/20:5(5Z,8Z,11Z,14Z,17Z)); TG(20:1(11Z)/24:1(15Z)/22:5(7Z,10Z,13Z,16Z,19Z)); TG(20:1(11Z)/24:1(15Z)/22:6(4Z,7Z,10Z,13Z,16Z,19Z)); TG(20:1(11Z)/24:1(15Z)/O-18:0); TG(20:1(11Z)/18:2(9Z,12Z)/20:1(11Z)); TG(20:1(11Z)/18:2(9Z,12Z)/20:3(5Z,8Z,11Z)); TG(20:1(11Z)/18:2(9Z,12Z)/22:1(13Z)); TG(20:1(11Z)/18:2(9Z,12Z)/24:1(15Z)); TG(20:1(11Z)/18:2(9Z,12Z)/18:2(9Z,12Z)); TG(20:1(11Z)/18:2(9Z,12Z)/18:3(6Z,9Z,12Z)); TG(20:1(11Z)/18:2(9Z,12Z)/20:2n6); TG(20:1(11Z)/18:2(9Z,12Z)/20:3n6); TG(20:1(11Z)/18:2(9Z,12Z)/20:4(5Z,8Z,11Z,14Z)); TG(20:1(11Z)/18:2(9Z,12Z)/22:2(13Z,16Z)); TG(20:1(11Z)/18:2(9Z,12Z)/22:4(7Z,10Z,13Z,16Z)); TG(20:1(11Z)/18:2(9Z,12Z)/22:5(4Z,7Z,10Z,13Z,16Z)); TG(20:1(11Z)/18:2(9Z,12Z)/18:3(9Z,12Z,15Z)); TG(20:1(11Z)/18:2(9Z,12Z)/18:4(6Z,9Z,12Z,15Z)); TG(20:1(11Z)/18:2(9Z,12Z)/20:4(8Z,11Z,14Z,17Z)); TG(20:1(11Z)/18:2(9Z,12Z)/20:5(5Z,8Z,11Z,14Z,17Z)); TG(20:1(11Z)/18:2(9Z,12Z)/22:5(7Z,10Z,13Z,16Z,19Z)); TG(20:1(11Z)/18:2(9Z,12Z)/22:6(4Z,7Z,10Z,13Z,16Z,19Z)); TG(20:1(11Z)/18:2(9Z,12Z)/O-18:0); TG(20:1(11Z)/18:3(6Z,9Z,12Z)/20:1(11Z)); TG(20:1(11Z)/18:3(6Z,9Z,12Z)/20:3(5Z,8Z,11Z)); TG(20:1(11Z)/18:3(6Z,9Z,12Z)/22:1(13Z)); TG(20:1(11Z)/18:3(6Z,9Z,12Z)/24:1(15Z)); TG(20:1(11Z)/18:3(6Z,9Z,12Z)/18:2(9Z,12Z)); TG(20:1(11Z)/18:3(6Z,9Z,12Z)/18:3(6Z,9Z,12Z)); TG(20:1(11Z)/18:3(6Z,9Z,12Z)/20:2n6); TG(20:1(11Z)/18:3(6Z,9Z,12Z)/20:3n6); TG(20:1(11Z)/18:3(6Z,9Z,12Z)/20:4(5Z,8Z,11Z,14Z)); TG(20:1(11Z)/18:3(6Z,9Z,12Z)/22:2(13Z,16Z)); TG(20:1(11Z)/18:3(6Z,9Z,12Z)/22:4(7Z,10Z,13Z,16Z)); TG(20:1(11Z)/18:3(6Z,9Z,12Z)/22:5(4Z,7Z,10Z,13Z,16Z)); TG(20:1(11Z)/18:3(6Z,9Z,12Z)/18:3(9Z,12Z,15Z)); TG(20:1(11Z)/18:3(6Z,9Z,12Z)/18:4(6Z,9Z,12Z,15Z)); TG(20:1(11Z)/18:3(6Z,9Z,12Z)/20:4(8Z,11Z,14Z,17Z)); TG(20:1(11Z)/18:3(6Z,9Z,12Z)/20:5(5Z,8Z,11Z,14Z,17Z)); TG(20:1(11Z)/18:3(6Z,9Z,12Z)/22:5(7Z,10Z,13Z,16Z,19Z)); TG(20:1(11Z)/18:3(6Z,9Z,12Z)/22:6(4Z,7Z,10Z,13Z,16Z,19Z)); TG(20:1(11Z)/18:3(6Z,9Z,12Z)/O-18:0); TG(20:1(11Z)/20:2n6/20:1(11Z)); TG(20:1(11Z)/20:2n6/20:3(5Z,8Z,11Z)); TG(20:1(11Z)/20:2n6/22:1(13Z)); TG(20:1(11Z)/20:2n6/24:1(15Z)); TG(20:1(11Z)/20:2n6/18:2(9Z,12Z)); TG(20:1(11Z)/20:2n6/18:3(6Z,9Z,12Z)); TG(20:1(11Z)/20:2n6/20:2n6); TG(20:1(11Z)/20:2n6/20:3n6); TG(20:1(11Z)/20:2n6/20:4(5Z,8Z,11Z,14Z)); TG(20:1(11Z)/20:2n6/22:2(13Z,16Z)); TG(20:1(11Z)/20:2n6/22:4(7Z,10Z,13Z,16Z)); TG(20:1(11Z)/20:2n6/22:5(4Z,7Z,10Z,13Z,16Z)); TG(20:1(11Z)/20:2n6/18:3(9Z,12Z,15Z)); TG(20:1(11Z)/20:2n6/18:4(6Z,9Z,12Z,15Z)); TG(20:1(11Z)/20:2n6/20:4(8Z,11Z,14Z,17Z)); TG(20:1(11Z)/20:2n6/20:5(5Z,8Z,11Z,14Z,17Z)); TG(20:1(11Z)/20:2n6/22:5(7Z,10Z,13Z,16Z,19Z)); TG(20:1(11Z)/20:2n6/22:6(4Z,7Z,10Z,13Z,16Z,19Z)); TG(20:1(11Z)/20:2n6/O-18:0); TG(20:1(11Z)/20:3n6/20:1(11Z)); TG(20:1(11Z)/20:3n6/20:3(5Z,8Z,11Z)); TG(20:1(11Z)/20:3n6/22:1(13Z)); TG(20:1(11Z)/20:3n6/24:1(15Z)); TG(20:1(11Z)/20:3n6/18:2(9Z,12Z)); TG(20:1(11Z)/20:3n6/18:3(6Z,9Z,12Z)); TG(20:1(11Z)/20:3n6/20:2n6); TG(20:1(11Z)/20:3n6/20:3n6); TG(20:1(11Z)/20:3n6/20:4(5Z,8Z,11Z,14Z)); TG(20:1(11Z)/20:3n6/22:2(13Z,16Z)); TG(20:1(11Z)/20:3n6/22:4(7Z,10Z,13Z,16Z)); TG(20:1(11Z)/20:3n6/22:5(4Z,7Z,10Z,13Z,16Z)); TG(20:1(11Z)/20:3n6/18:3(9Z,12Z,15Z)); TG(20:1(11Z)/20:3n6/18:4(6Z,9Z,12Z,15Z)); TG(20:1(11Z)/20:3n6/20:4(8Z,11Z,14Z,17Z)); TG(20:1(11Z)/20:3n6/20:5(5Z,8Z,11Z,14Z,17Z)); TG(20:1(11Z)/20:3n6/22:5(7Z,10Z,13Z,16Z,19Z)); TG(20:1(11Z)/20:3n6/22:6(4Z,7Z,10Z,13Z,16Z,19Z)); TG(20:1(11Z)/20:3n6/O-18:0); TG(20:1(11Z)/20:4(5Z,8Z,11Z,14Z)/20:1(11Z)); TG(20:1(11Z)/20:4(5Z,8Z,11Z,14Z)/20:3(5Z,8Z,11Z)); TG(20:1(11Z)/20:4(5Z,8Z,11Z,14Z)/22:1(13Z)); TG(20:1(11Z)/20:4(5Z,8Z,11Z,14Z)/24:1(15Z)); TG(20:1(11Z)/20:4(5Z,8Z,11Z,14Z)/18:2(9Z,12Z)); TG(20:1(11Z)/20:4(5Z,8Z,11Z,14Z)/18:3(6Z,9Z,12Z)); TG(20:1(11Z)/20:4(5Z,8Z,11Z,14Z)/20:2n6); TG(20:1(11Z)/20:4(5Z,8Z,11Z,14Z)/20:3n6); TG(20:1(11Z)/20:4(5Z,8Z,11Z,14Z)/22:2(13Z,16Z)); TG(20:1(11Z)/20:4(5Z,8Z,11Z,14Z)/22:4(7Z,10Z,13Z,16Z)); TG(20:1(11Z)/20:4(5Z,8Z,11Z,14Z)/22:5(4Z,7Z,10Z,13Z,16Z)); TG(20:1(11Z)/20:4(5Z,8Z,11Z,14Z)/18:3(9Z,12Z,15Z)); TG(20:1(11Z)/20:4(5Z,8Z,11Z,14Z)/18:4(6Z,9Z,12Z,15Z)); TG(20:1(11Z)/20:4(5Z,8Z,11Z,14Z)/20:4(8Z,11Z,14Z,17Z)); TG(20:1(11Z)/20:4(5Z,8Z,11Z,14Z)/20:5(5Z,8Z,11Z,14Z,17Z)); TG(20:1(11Z)/20:4(5Z,8Z,11Z,14Z)/22:5(7Z,10Z,13Z,16Z,19Z)); TG(20:1(11Z)/20:4(5Z,8Z,11Z,14Z)/22:6(4Z,7Z,10Z,13Z,16Z,19Z)); TG(20:1(11Z)/20:4(5Z,8Z,11Z,14Z)/O-18:0); TG(20:1(11Z)/22:2(13Z,16Z)/20:1(11Z)); TG(20:1(11Z)/22:2(13Z,16Z)/20:3(5Z,8Z,11Z)); TG(20:1(11Z)/22:2(13Z,16Z)/22:1(13Z)); TG(20:1(11Z)/22:2(13Z,16Z)/24:1(15Z)); TG(20:1(11Z)/22:2(13Z,16Z)/18:2(9Z,12Z)); TG(20:1(11Z)/22:2(13Z,16Z)/18:3(6Z,9Z,12Z)); TG(20:1(11Z)/22:2(13Z,16Z)/20:2n6); TG(20:1(11Z)/22:2(13Z,16Z)/20:3n6); TG(20:1(11Z)/22:2(13Z,16Z)/20:4(5Z,8Z,11Z,14Z))